Nucleotide Salvage Pathway in an organism or community that the file does not name
Subsystem of Slophii42_110 (maureencarey/paradigm), a genome-scale metabolic model of an organism or community that the file does not name. It holds 47 reactions and 21 genes.
The model file names no subsystems; reactions are grouped by the subsystem or pathway that their identifiers have in BiGG, VMH, KEGG or MetaCyc, so a group may be only a fragment of its pathway.

1. Adenosine kinase, EC 2.7.1.20, 2.7.1.74
   Adenosine + ATP -> ADP + AMP + H+  (cytosol)
   Genes: SLOPH_108-t26_1-p1 or SLOPH_1423-t26_1-p1
   Rhea 20824, 20825; KEGG R00185; MetaNetX MNXR95456

2. Deoxyuridine kinase (ATP:Deoxyuridine), EC 2.7.1.21, 2.7.1.145
   ATP + Deoxyuridine -> ADP + DUMP + H+  (cytosol)
   Genes: SLOPH_1951-t26_1-p1
   Rhea 28209, 28206; KEGG R02099; MetaNetX MNXR97817

3. Uridylate kinase (dUMP), EC 2.7.4.9, 2.7.4.13, 2.7.4.4
   ATP + DUMP -> ADP + DUDP  (cytosol)
   Genes: SLOPH_254-t26_1-p1 or SLOPH_2696-t26_1-p1
   Rhea 30656, 30655; KEGG R02098; MetaNetX MNXR105160

4. Nucleoside-diphosphate kinase (ATP:dUDP), EC 2.7.4.6
   ATP + DUDP -> ADP + DUTP  (cytosol)
   Genes: SLOPH_108-t26_1-p1 or SLOPH_1405-t26_1-p1
   Rhea 28584, 28583; KEGG R02331; MetaNetX MNXR101938

5. DUTP diphosphatase, EC 3.6.1.23, 3.6.1.9, 3.6.1.-
   DUTP + H2O -> DUMP + H+ + Diphosphate  (cytosol)
   Genes: SLOPH_1406-t26_1-p1 or SLOPH_328-t26_1-p1 or SLOPH_329-t26_1-p1
   Rhea 10248, 10249; KEGG R02100; MetaNetX MNXR97822

6. Thymidylate synthase, EC 2.1.1.45
   DUMP + 5,10-Methylenetetrahydrofolate -> 7,8-Dihydrofolate + DTMP  (cytosol)
   Genes: SLOPH_1953-t26_1-p1
   Rhea 12106, 12107; KEGG R02101; MetaNetX MNXR104889

7. DTMP kinase, EC 2.7.4.9, 2.7.4.13, 2.7.4.12
   ATP + DTMP -> ADP + DTDP  (cytosol)
   Genes: SLOPH_2696-t26_1-p1
   Rhea 13517, 13519; KEGG R02094; MetaNetX MNXR97804

8. Nucleoside-diphosphate kinase (ATP:dTDP), EC 2.7.4.6
   ATP + DTDP -> ADP + DTTP  (cytosol)
   Genes: SLOPH_108-t26_1-p1 or SLOPH_1405-t26_1-p1
   Rhea 27684, 27683; KEGG R02093; MetaNetX MNXR101937

9. Ribonucleoside-diphosphate reductase (ADP) (glutaredoxin)
   ADP + Glutaredoxin (reduced) -> DADP + Glutaredoxin (oxidized) + H2O  (cytosol)
   Genes: SLOPH_395-t26_1-p1
   MetaNetX MNXR104061

10. Nucleoside-diphosphate kinase (ATP:dADP), EC 2.7.4.6
   ATP + DADP -> ADP + DATP  (cytosol)
   Genes: SLOPH_108-t26_1-p1 or SLOPH_1405-t26_1-p1
   Rhea 27674, 27676; KEGG R01137; MetaNetX MNXR101940

11. Ribonucleoside-diphosphate reductase (GDP) (glutaredoxin)
   GDP + Glutaredoxin (reduced) -> DGDP + Glutaredoxin (oxidized) + H2O  (cytosol)
   Genes: SLOPH_395-t26_1-p1
   MetaNetX MNXR104063

12. Nucleoside-diphosphate kinase (ATP:dGDP), EC 2.7.4.6
   ATP + DGDP -> ADP + DGTP  (cytosol)
   Genes: SLOPH_108-t26_1-p1 or SLOPH_1405-t26_1-p1
   Rhea 27693, 27690; KEGG R01857; MetaNetX MNXR96118

13. Nucleoside triphosphate pyrophosphorylase (dgtp), EC 3.6.1.9, 3.6.1.-, 3.6.1.19
   DGTP + H2O -> DGMP + H+ + Diphosphate  (cytosol)
   Genes: SLOPH_1406-t26_1-p1
   Rhea 28362, 28365; KEGG R01855; MetaNetX MNXR102049

14. Deoxyguanylate kinase (dGMP:ATP), EC 2.7.4.13, 2.7.4.12, 2.7.4.8
   ATP + DGMP -> ADP + DGDP  (cytosol)
   Genes: SLOPH_414-t26_1-p1
   Rhea 12697, 12698; KEGG R02090; MetaNetX MNXR97320

15. Nucleoside triphosphatase  dGTP, EC 3.6.1.15
   DGTP + H2O -> DGDP + H+ + Phosphate  (cytosol)
   Genes: SLOPH_1406-t26_1-p1
   MetaNetX MNXR102044

16. Ribonucleoside-diphosphate reductase (UDP) (glutaredoxin)
   Glutaredoxin (reduced) + UDP -> DUDP + Glutaredoxin (oxidized) + H2O  (cytosol)
   Genes: SLOPH_395-t26_1-p1
   MetaNetX MNXR104067

17. ATP:cytidine 5'-phosphotransferase, EC 2.7.1.48, 2.7.1.213
   ATP + Cytidine -> ADP + CMP + H+  (cytosol)
   Genes: SLOPH_2043-t26_1-p1
   Rhea 24674, 24677; KEGG R00513; MetaNetX MNXR97041

18. Deoxyadenylate kinase, EC 2.7.4.11, 2.7.4.3, 2.7.4.13
   ATP + DAMP -> ADP + DADP  (cytosol)
   Genes: (SLOPH_108-t26_1-p1 and SLOPH_108-t26_1-p1) or SLOPH_108-t26_1-p1 or SLOPH_2407-t26_1-p1
   Rhea 23101, 23103; KEGG R01547; MetaNetX MNXR96117

19. Nucleoside-triphosphatase (GTP), EC 3.6.1.5, 3.6.5.1, 3.6.5.3, 3.6.5.6, 3.6.5.2, 3.6.5.4, 3.6.1.15, 3.6.5.5
   GTP + H2O -> GDP + H+ + Phosphate  (cytosol)
   Genes: SLOPH_1406-t26_1-p1
   Rhea 19670, 19672; KEGG R00335; MetaNetX MNXR102043

20. Nucleoside triphosphate pyrophosphorylase (xtp), EC 3.6.1.66, 3.6.1.-
   H2O + XTP -> H+ + Diphosphate + Xanthosine 5'-phosphate  (cytosol)
   Genes: SLOPH_1406-t26_1-p1
   Rhea 28613, 28611; KEGG R02720; MetaNetX MNXR102051

21. Thymidine kinase (ATP:thymidine), EC 2.7.1.21, 2.7.1.145
   ATP + Thymidine -> ADP + DTMP + H+  (cytosol)
   Genes: SLOPH_1951-t26_1-p1 or SLOPH_2696-t26_1-p1
   Rhea 19131, 19132; KEGG R01567; MetaNetX MNXR104885

22. Uridine kinase  ATPUridine, EC 2.7.1.48, 2.7.1.213
   ATP + Uridine -> ADP + H+ + UMP  (cytosol)
   Genes: SLOPH_2043-t26_1-p1
   Rhea 16825, 16827; KEGG R00964; MetaNetX MNXR105162

23. UMP kinase, EC 2.7.4.22, 2.7.4.14, 2.7.4.4
   ATP + UMP -> ADP + UDP  (cytosol)
   Genes: SLOPH_254-t26_1-p1
   Rhea 24403, 24400; KEGG R00158; MetaNetX MNXR105118

24. Adentylate kinase (GTP), EC 2.7.4.10, 2.7.4.4
   AMP + GTP -> ADP + GDP  (cytosol)
   Genes: SLOPH_108-t26_1-p1
   Rhea 29864, 29866; MetaNetX MNXR95452

25. AMP nucleosidase, EC 3.2.2.4
   AMP + H2O -> Adenine + Alpha-D-Ribose 5-phosphate  (cytosol)
   Genes: SLOPH_107-t26_1-p1
   MetaNetX MNXR95827

26. Ap4A synthetase, EC 2.7.7
   2 ATP + H+ -> P1,P4-Bis(5'-adenosyl) tetraphosphate + Diphosphate  (cytosol)
   Genes: SLOPH_1334-t26_1-p1
   Rhea 34935, 34938; MetaNetX MNXR95858

27. Nucleoside-diphosphate kinase (ATP:GDP), EC 2.7.4.6
   ATP + GDP -> ADP + GTP  (cytosol)
   Genes: SLOPH_108-t26_1-p1 or SLOPH_1405-t26_1-p1
   Rhea 27688, 27686; KEGG R00330; MetaNetX MNXR96119

28. Nucleoside-diphosphate kinase (ATP:UDP), EC 2.7.4.6
   ATP + UDP -> ADP + UTP  (cytosol)
   Genes: SLOPH_108-t26_1-p1 or SLOPH_1405-t26_1-p1
   Rhea 25100, 25099; KEGG R00156; MetaNetX MNXR101935

29. Nucleoside triphosphate pyrophosphorylase (utp), EC 3.6.1.8, 3.6.1.9
   H2O + UTP -> H+ + Diphosphate + UMP  (cytosol)
   Genes: SLOPH_1406-t26_1-p1
   Rhea 29398, 29396; KEGG R00662; MetaNetX MNXR102055

30. Ribonucleoside-diphosphate reductase (GDP), EC 1.17.4.1
   GDP + Reduced thioredoxin -> DGDP + H2O + Oxidized thioredoxin  (cytosol)
   Genes: (SLOPH_1561-t26_1-p1 and SLOPH_1562-t26_1-p1) or SLOPH_1561-t26_1-p1 or SLOPH_2462-t26_1-p1
   KEGG R02019; MetaNetX MNXR104062

31. Adenylate kinase, EC 2.7.4.3
   AMP + ATP -> 2 ADP  (cytosol)
   Genes: SLOPH_108-t26_1-p1
   Rhea 12976, 12974; KEGG R00127; MetaNetX MNXR95450

32. Adentylate kinase (ITP)
   AMP + ITP -> ADP + IDP  (cytosol)
   Genes: SLOPH_108-t26_1-p1
   Rhea 29867, 29868; MetaNetX MNXR95453

33. Cytidine kinase (GTP), EC 2.7.1.48, 2.7.1.213
   Cytidine + GTP -> CMP + GDP + H+  (cytosol)
   Genes: SLOPH_2043-t26_1-p1
   Rhea 28164, 28163; KEGG R00517; MetaNetX MNXR97042

34. Cytidylate kinase (CMP), EC 2.7.4.25, 2.7.4.14
   ATP + CMP -> ADP + CDP  (cytosol)
   Genes: SLOPH_253-t26_1-p1 or SLOPH_254-t26_1-p1
   Rhea 11603, 11601; KEGG R00512; MetaNetX MNXR97047

35. Nucleoside-diphosphate kinase (ATP:CDP), EC 2.7.4.6
   ATP + CDP -> ADP + CTP  (cytosol)
   Genes: SLOPH_108-t26_1-p1 or SLOPH_1405-t26_1-p1
   Rhea 25237, 25240; KEGG R00570; MetaNetX MNXR101936

36. Nucleoside-triphosphatase (CTP), EC 3.6.1.5, 3.6.1.15
   CTP + H2O -> CDP + H+ + Phosphate  (cytosol)
   Genes: SLOPH_1406-t26_1-p1
   Rhea 29390, 29387; KEGG R00569; MetaNetX MNXR102045

37. Ribonucleoside-diphosphate reductase (CDP), EC 1.17.4.1
   CDP + Reduced thioredoxin -> DCDP + H2O + Oxidized thioredoxin  (cytosol)
   Genes: (SLOPH_1561-t26_1-p1 and SLOPH_1562-t26_1-p1) or SLOPH_1561-t26_1-p1 or SLOPH_2462-t26_1-p1
   KEGG R02024; MetaNetX MNXR104064

38. Nucleoside-diphosphate kinase (ATP:dCDP), EC 2.7.4.6
   ATP + DCDP -> ADP + DCTP  (cytosol)
   Genes: SLOPH_108-t26_1-p1 or SLOPH_1405-t26_1-p1
   Rhea 27678, 27680; KEGG R02326; MetaNetX MNXR101939

39. DCTP deaminase, EC 3.5.4.13
   DCTP + H2O + H+ -> DUTP + Ammonium  (cytosol)
   Genes: SLOPH_252-t26_1-p1
   Rhea 22683, 22680; KEGG R02325; MetaNetX MNXR97201

40. Ribonucleoside-diphosphate reductase (CDP) (glutaredoxin)
   CDP + Glutaredoxin (reduced) -> DCDP + Glutaredoxin (oxidized) + H2O  (cytosol)
   Genes: SLOPH_395-t26_1-p1
   MetaNetX MNXR104065

41. Cytidylate kinase (dCMP), EC 2.7.4.25, 2.7.4.13, 2.7.4.14
   ATP + DCMP -> ADP + DCDP  (cytosol)
   Genes: SLOPH_253-t26_1-p1 or SLOPH_254-t26_1-p1
   Rhea 25096, 25095; KEGG R01665; MetaNetX MNXR97053

42. Nucleoside triphosphate pyrophosphorylase (gtp), EC 3.6.1.8, 3.6.1.9, 3.6.1.-
   GTP + H2O -> GMP + H+ + Diphosphate  (cytosol)
   Genes: SLOPH_1406-t26_1-p1
   Rhea 29394, 29392; KEGG R00426; MetaNetX MNXR102052

43. Guanylate kinase (GMP:ATP), EC 2.7.4.8
   ATP + GMP -> ADP + GDP  (cytosol)
   Genes: SLOPH_414-t26_1-p1
   Rhea 20783, 20780; KEGG R00332; MetaNetX MNXR100144

44. Nucleoside triphosphate pyrophosphorylase (itp), EC 3.6.1.8, 3.6.1.9, 3.6.1.-
   H2O + ITP -> H+ + IMP + Diphosphate  (cytosol)
   Genes: SLOPH_1406-t26_1-p1
   Rhea 29399, 29401; KEGG R00720; MetaNetX MNXR102056

45. Ribonucleoside-diphosphate reductase (ADP), EC 1.17.4.1
   ADP + Reduced thioredoxin -> DADP + H2O + Oxidized thioredoxin  (cytosol)
   Genes: (SLOPH_1561-t26_1-p1 and SLOPH_1562-t26_1-p1) or SLOPH_1561-t26_1-p1 or SLOPH_2462-t26_1-p1
   KEGG R02017; MetaNetX MNXR104060

46. Ribonucleoside-diphosphate reductase (UDP), EC 1.17.4.1
   Reduced thioredoxin + UDP -> DUDP + H2O + Oxidized thioredoxin  (cytosol)
   Genes: (SLOPH_1561-t26_1-p1 and SLOPH_1562-t26_1-p1) or SLOPH_1561-t26_1-p1 or SLOPH_2462-t26_1-p1
   KEGG R02018; MetaNetX MNXR104066

47. Uridine kinase (GTP:Uridine), EC 2.7.1.48
   GTP + Uridine -> GDP + H+ + UMP  (cytosol)
   Genes: SLOPH_2043-t26_1-p1
   Rhea 27652, 27650; KEGG R00968; MetaNetX MNXR105163

Genes: SLOPH_108-t26_1-p1, SLOPH_1423-t26_1-p1, SLOPH_1951-t26_1-p1, SLOPH_1406-t26_1-p1, SLOPH_328-t26_1-p1, SLOPH_329-t26_1-p1, SLOPH_1405-t26_1-p1, SLOPH_395-t26_1-p1, SLOPH_1561-t26_1-p1, SLOPH_1562-t26_1-p1, SLOPH_2462-t26_1-p1, SLOPH_2043-t26_1-p1, SLOPH_2407-t26_1-p1, SLOPH_414-t26_1-p1, SLOPH_2696-t26_1-p1, SLOPH_254-t26_1-p1, SLOPH_107-t26_1-p1, SLOPH_1334-t26_1-p1, SLOPH_252-t26_1-p1, SLOPH_253-t26_1-p1, SLOPH_1953-t26_1-p1